# Cardiolipin Biosynthesis CL(16:0/18:1(9Z)/22:1(13Z)/22:1(13Z)) (SMP0081065, PW082081)

Organism: Arabidopsis thaliana
Category: Metabolite Pathway / Metabolic

## Summary
Cardiolipin (CL) is an important component of the inner mitochondrial membrane, and it is essential for the optimal function of numerous enzymes that are involved in mitochondrial energy metabolism (Wikipedia). Cardiolipin biosynthesis occurs mainly in the mitochondria. All membrane-localized enzymes are coloured dark green in the image. First, dihydroxyacetone phosphate (or glycerone phosphate) from glycolysis is used by the chloroplastic enzyme glycerol-3-phosphate dehydrogenase [NAD(+)] to synthesize sn-glycerol 3-phosphate. Second, the mitochondrial enzyme glycerol-3-phosphate acyltransferase esterifies an acyl-group to the sn-1 position of sn-glycerol 3-phosphate to form 1-acyl-sn-glycerol 3-phosphate (lysophosphatidic acid or LPA). Third, the enzyme 1-acyl-sn-glycerol-3-phosphate acyltransferase converts LPA into phosphatidic acid (PA or 1,2-diacyl-sn-glycerol 3-phosphate) by esterifying an acyl-group to the sn-2 position of the glycerol backbone. PA is then transferred to the inner mitochondrial membrane to continue cardiolipin synthesis. Fourth, magnesium-dependent phosphatidate cytidylyltransferase catalyzes the conversion of PA into CDP-diacylglycerol. Fifth, CDP-diacylglycerol--glycerol-3-phosphate 3-phosphatidyltransferase synthesizes phosphatidylglycerophosphate (PGP). Sixth, phosphatidylglycerophosphatase and protein-tyrosine phosphatase dephosphorylates PGP to form phosphatidylglycerol (PG). Last, cardiolipin synthase catalyzes the synthesis of cardiolipin by transferring a phosphatidyl group from a second CDP-diacylglycerol to PG. It requires a divalent metal cation cofactor.

## Reactions
1. NADH + Dihydroxyacetone phosphate + Hydrogen Ion => NAD + Glycerol 3-phosphate; catalysed by Glycerol-3-phosphate dehydrogenase [NAD(+)], chloroplastic (DHAPRD)
2. Palmityl-CoA + Glycerol 3-phosphate => Coenzyme A + LPA(16:0/0:0); catalysed by glycerol-3-phosphate acyltransferase 1 (GPAT1)
3. Oleoyl-CoA + LPA(16:0/0:0) => Coenzyme A + PA(16:0/18:1(9Z)); catalysed by 1-acyl-sn-glycerol-3-phosphate acyltransferase 3 (LPAT3)
4. Transport: PA(16:0/18:1(9Z)) [Mitochondrial Outer Membrane] => PA(16:0/18:1(9Z)) [Mitochondrial Inner Membrane]
5. PA(16:0/18:1(9Z)) + Cytidine triphosphate => CDP-DG(16:0/18:1(9Z)) + Pyrophosphate; catalysed by Phosphatidate cytidylyltransferase 1 (CDS1); EC 2.7.7.41
6. CDP-DG(16:0/18:1(9Z)) + Glycerol 3-phosphate => Cytidine monophosphate + PGP(16:0/18:1(9Z)); catalysed by CDP-diacylglycerol--glycerol-3-phosphate 3-phosphatidyltransferase 1, chloroplastic (PGP1); EC 2.7.8.5
7. Water + PGP(16:0/18:1(9Z)) => PG(16:0/18:1(9Z)) + Phosphate; catalysed by Putative dual specificity protein phosphatase DSP8 (AT2G35680)
8. CDP-DG(22:1(13Z)/22:1(13Z)) + PG(16:0/18:1(9Z)) => Cytidine monophosphate + CL(16:0/18:1(9Z)/22:1(13Z)/22:1(13Z)); catalysed by Cardiolipin synthase (CMP-forming), mitochondrial (CLS)

## Linked pathways
Glycolysis via Dihydroxyacetone phosphate

## Proteins
Cardiolipin synthase (CMP-forming), mitochondrial (CLS, Q93YW7); Phosphatidate cytidylyltransferase 1 (CDS1, O04928); 1-acyl-sn-glycerol-3-phosphate acyltransferase 3 (LPAT3, Q9SYC8); Putative dual specificity protein phosphatase DSP8 (AT2G35680, Q9ZQP1); glycerol-3-phosphate acyltransferase 1 (GPAT1, Q9SHJ5); CDP-diacylglycerol--glycerol-3-phosphate 3-phosphatidyltransferase 1, chloroplastic (PGP1, O80952); Glycerol-3-phosphate dehydrogenase [NAD(+)] 1, chloroplastic (DHAPRD, Q9SCX9)

## Metabolites
CDP-DG(16:0/18:1(9Z)); CDP-DG(22:1(13Z)/22:1(13Z)); CL(16:0/18:1(9Z)/22:1(13Z)/22:1(13Z)); Coenzyme A; Cytidine monophosphate; Cytidine triphosphate; Dihydroxyacetone phosphate; Glycerol 3-phosphate; Hydrogen Ion; LPA(16:0/0:0); NAD; NADH; Oleoyl-CoA; PA(16:0/18:1(9Z)); PG(16:0/18:1(9Z)); PGP(16:0/18:1(9Z)); Palmityl-CoA; Phosphate; Pyrophosphate; Water

## References
PMID 22409430, PMID 22303259, PMID 9628582, PMID 27862469, PMID 14593172, PMID 12897259, PMID 11130712, PMID 14993207, PMID 9085581, PMID 12068104, PMID 10617197